A KEGG organism pathway
Organism: Brevundimonas vancanneytii (Prokaryotes > Bacteria > Alphaproteobacteria > Brevundimonas) (part 2 of 2)
Derived from the reference map by orthology, which does not show that the pathway is active here.

## Further reactions
Fumarate + Acetoacetate <=> 4-Fumarylacetoacetate. Acetoacetate + Fumarate <=> 4-Fumarylacetoacetate + H2O (R01364, EC 3.7.1.2). Catalysed by fumarylacetoacetate (FAA) hydrolase: NCTC9239_02919.
(S)-Malate <=> Glyoxylate. (S)-Malate + CoA <=> Acetyl-CoA + H2O + Glyoxylate (R00472, EC 2.3.3.9). Catalysed by malate synthase: glcB (NCTC9239_00918).
Pyruvate <=> Phosphoenolpyruvate. ATP + Pyruvate <=> ADP + Phosphoenolpyruvate (R00200, EC 2.7.1.40). Catalysed by pyruvate kinase: pyk (NCTC9239_02508).
Pyruvate <=> Acetyl-CoA. Pyruvate + CoA + NAD+ <=> Acetyl-CoA + CO2 + NADH + H+ (R00209, EC 1.2.1.104). Catalysed by pyruvate dehydrogenase E1 component subunit alpha: acoA (NCTC9239_01608); pyruvate dehydrogenase E1 component subunit beta: bfmBAB (NCTC9239_01607); dihydrolipoyl dehydrogenase: lpd3_1 (NCTC9239_00145), lpdV (NCTC9239_00229), lpd3_2 (NCTC9239_01601).
Succinate semialdehyde <=> Succinate. Succinate semialdehyde + NAD+ + H2O <=> Succinate + NADH + H+ (R00713, EC 1.2.1.16). Catalysed by succinate-semialdehyde dehydrogenase / glutarate-semialdehyde dehydrogenase: gabD.
Succinate semialdehyde <=> Succinate. Succinate semialdehyde + NADP+ + H2O <=> Succinate + NADPH + H+ (R00714, EC 1.2.1.16, 1.2.1.79). Catalysed by succinate-semialdehyde dehydrogenase / glutarate-semialdehyde dehydrogenase: gabD.
(S)-3-Hydroxybutanoyl-CoA <=> Acetoacetyl-CoA. (S)-3-Hydroxybutanoyl-CoA + NADP+ <=> Acetoacetyl-CoA + NADPH + H+ (R01976, EC 1.1.1.157). Catalysed by 3-hydroxybutyryl-CoA dehydrogenase: paaH, fadB2.
4-Methylcatechol <=> 3-Methyl-cis,cis-hexadienedioate. 4-Methylcatechol + Oxygen <=> 3-Methyl-cis,cis-hexadienedioate (R05299, EC 1.13.11.1). Catalysed by catechol 1,2-dioxygenase: catA.
3-Methyl-cis,cis-hexadienedioate <=> 3-Methylmuconolactone (R09229, EC 5.5.1.1). Catalysed by muconate cycloisomerase: catB.
Oxaloacetate <=> Phosphoenolpyruvate. GTP + Oxaloacetate <=> GDP + Phosphoenolpyruvate + CO2 (R00431, EC 4.1.1.32). Catalysed by phosphoenolpyruvate carboxykinase (GTP): pckG (NCTC9239_02067).
Oxaloacetate <=> Phosphoenolpyruvate. ITP + Oxaloacetate <=> IDP + Phosphoenolpyruvate + CO2 (R00726, EC 4.1.1.32). Catalysed by phosphoenolpyruvate carboxykinase (GTP): pckG.
L-Glutamate <=> L-Glutamine. 2 L-Glutamate + NADP+ <=> L-Glutamine + 2-Oxoglutarate + NADPH + H+ (R00114, EC 1.4.1.13). Catalysed by glutamate synthase (NADPH) large chain: gltB; glutamate synthase (NADPH) small chain: gltD.
L-Glutamate <=> 2-Oxoglutarate. L-Glutamate + NAD+ + H2O <=> 2-Oxoglutarate + Ammonia + NADH + H+ (R00243, EC 1.4.1.2). Catalysed by glutamate dehydrogenase: gdhB (NCTC9239_03305).
2-Oxoglutarate <=> Succinyl-CoA. 2-Oxoglutarate + CoA + NAD+ <=> Succinyl-CoA + CO2 + NADH + H+ (R08549, EC 1.2.1.105). Catalysed by 2-oxoglutarate dehydrogenase E1 component: sucA (NCTC9239_03420); dihydrolipoyl dehydrogenase: lpd3_1, lpdV, lpd3_2; 2-oxoglutarate dehydrogenase E2 component (dihydrolipoamide succinyltransferase): sucB_2 (NCTC9239_03421).
L-Glutamate <=> L-Glutamyl-tRNA(Glu). tRNA(Glu) + L-Glutamate + ATP <=> L-Glutamyl-tRNA(Glu) + Diphosphate + AMP (R05578, EC 6.1.1.17). Catalysed by glutamyl-tRNA synthetase: gltX_2 (NCTC9239_01436), gltX_3 (NCTC9239_01924).
5-Aminolevulinate <=> Porphobilinogen. 2 5-Aminolevulinate <=> Porphobilinogen + 2 H2O (R00036, EC 4.2.1.24). Catalysed by porphobilinogen synthase: hemB (NCTC9239_01212).
Porphobilinogen <=> Hydroxymethylbilane. 4 Porphobilinogen + H2O <=> Hydroxymethylbilane + 4 Ammonia (R00084, EC 2.5.1.61). Catalysed by hydroxymethylbilane synthase: hemC (NCTC9239_03208).
Hydroxymethylbilane <=> Uroporphyrinogen III. Hydroxymethylbilane <=> Uroporphyrinogen III + H2O (R03165, EC 4.2.1.75). Catalysed by uroporphyrinogen-III synthase: NCTC9239_03209.
Isocitrate <=> Glyoxylate. Isocitrate <=> Succinate + Glyoxylate (R00479, EC 4.1.3.1). Catalysed by isocitrate/methylisocitrate lyase: icl (NCTC9239_00841).
3-Phospho-D-glycerate <=> 3-Phosphonooxypyruvate. 3-Phospho-D-glycerate + NAD+ <=> 3-Phosphonooxypyruvate + NADH + H+ (R01513, EC 1.1.1.95). Catalysed by D-3-phosphoglycerate dehydrogenase / 2-oxoglutarate reductase: serA (NCTC9239_00854).
D-Ribose 5-phosphate <=> 5-Phospho-alpha-D-ribose 1-diphosphate. ATP + D-Ribose 5-phosphate <=> AMP + 5-Phospho-alpha-D-ribose 1-diphosphate (R01049, EC 2.7.6.1). Catalysed by ribose-phosphate pyrophosphokinase: prs_2 (NCTC9239_01023), prs2 (NCTC9239_01576).
D-Lysine <=> 6-Amino-2-oxohexanoate. D-Lysine + 2-Oxo acid <=> 6-Amino-2-oxohexanoate + D-Amino acid (R02851, EC 2.6.1.21). Catalysed by D-alanine transaminase: dat (NCTC9239_01627).
L-Serine <=> O-Acetyl-L-serine. L-Serine + Acetyl-CoA <=> O-Acetyl-L-serine + CoA (R00586, EC 2.3.1.30). Catalysed by serine O-acetyltransferase: cysE (NCTC9239_02012).
Hydrogen sulfide + O-Acetyl-L-serine <=> Acetate + L-Cysteine. O-Acetyl-L-serine + Hydrogen sulfide <=> L-Cysteine + Acetate (R00897, EC 2.5.1.47). Catalysed by cysteine synthase: cysK (NCTC9239_01600), cysK1 (NCTC9239_02445).
L-Serine <=> 5,10-Methylenetetrahydromethanopterin. L-Serine + 5,6,7,8-Tetrahydromethanopterin <=> 5,10-Methylenetetrahydromethanopterin + Glycine + H2O (R09099, EC 2.1.2.1). Catalysed by glycine hydroxymethyltransferase: glyA, glyA2.
2-Phospho-D-glycerate <=> 3-Phospho-D-glycerate (R01518, EC 5.4.2.11). Catalysed by 2,3-bisphosphoglycerate-dependent phosphoglycerate mutase: gpmA (NCTC9239_03461).
alpha-D-Glucose 6-phosphate <=> beta-D-Fructose 6-phosphate (R02740, EC 5.3.1.9). Catalysed by glucose-6-phosphate isomerase: pgi.
Homogentisate <=> 4-Maleylacetoacetate. Homogentisate + Oxygen <=> 4-Maleylacetoacetate (R02519, EC 1.13.11.5). Catalysed by homogentisate 1,2-dioxygenase: NCTC9239_00345.
4-Maleylacetoacetate <=> 4-Fumarylacetoacetate (R03181, EC 5.2.1.2). Catalysed by maleylacetoacetate isomerase: sspA_3 (NCTC9239_03391).
3-Fumarylpyruvate <=> Fumarate + Pyruvate. 3-Fumarylpyruvate + H2O <=> Fumarate + Pyruvate (R01085, EC 3.7.1.20). Catalysed by fumarylpyruvate hydrolase: ycgM (NCTC9239_03390).
4-Hydroxybenzoate <=> Phenol. 4-Hydroxybenzoate <=> Phenol + CO2 (R01238, EC 4.1.1.61). Catalysed by flavin prenyltransferase: bsdB (NCTC9239_00872).
S-(Hydroxymethyl)glutathione <=> S-Formylglutathione. S-(Hydroxymethyl)glutathione + NAD+ <=> S-Formylglutathione + NADH + H+ (R06983, EC 1.1.1.284). Catalysed by S-(hydroxymethyl)glutathione dehydrogenase / alcohol dehydrogenase: flhA_1 (NCTC9239_00465).
S-Formylglutathione <=> Formate. S-Formylglutathione + H2O <=> Formate + Glutathione (R00527, EC 3.1.2.12). Catalysed by S-formylglutathione hydrolase: NCTC9239_00470.
Toluene <=> o-Cresol. Toluene + Oxygen + NADH + H+ <=> o-Cresol + NAD+ + H2O (R03560, EC 1.14.13.243). Catalysed by phenol/toluene 2-monooxygenase (NADH) P3/A3: tmoA; phenol/toluene 2-monooxygenase (NADH) P1/A1: mphL; phenol/toluene 2-monooxygenase (NADH) P2/A2: dmpM; phenol/toluene 2-monooxygenase (NADH) P0/A0: NCTC9239_03023.
o-Cresol <=> 2,3-Dihydroxytoluene. o-Cresol + Oxygen + NADH + H+ <=> 2,3-Dihydroxytoluene + NAD+ + H2O (R03608, EC 1.14.13.243). Catalysed by phenol/toluene 2-monooxygenase (NADH) P3/A3: tmoA; phenol/toluene 2-monooxygenase (NADH) P1/A1: mphL; phenol/toluene 2-monooxygenase (NADH) P2/A2: dmpM; phenol/toluene 2-monooxygenase (NADH) P0/A0: NCTC9239_03023.
L-Aspartate 4-semialdehyde <=> (2S,4S)-4-Hydroxy-2,3,4,5-tetrahydrodipicolinate. L-Aspartate 4-semialdehyde + Pyruvate <=> (2S,4S)-4-Hydroxy-2,3,4,5-tetrahydrodipicolinate + H2O (R10147, EC 4.3.3.7). Catalysed by 4-hydroxy-tetrahydrodipicolinate synthase: mosA (NCTC9239_01660).
3-Hydroxypimeloyl-CoA <=> 3-Oxopimeloyl-CoA. 3-Hydroxypimeloyl-CoA + NAD+ <=> 3-Oxopimeloyl-CoA + NADH + H+ (R05305, EC 1.1.1.35). Catalysed by 3-hydroxyacyl-CoA dehydrogenase / enoyl-CoA hydratase / 3-hydroxybutyryl-CoA epimerase: fadJ.
3-Oxopimeloyl-CoA <=> Glutaryl-CoA. 3-Oxopimeloyl-CoA + CoA <=> Glutaryl-CoA + Acetyl-CoA (R05586, EC 2.3.1.16). Catalysed by acetyl-CoA acyltransferase: fadA_4.
Ammonia <=> L-Glutamine. ATP + L-Glutamate + Ammonia <=> ADP + Orthophosphate + L-Glutamine (R00253, EC 6.3.1.2). Catalysed by glutamine synthetase: glnA (NCTC9239_01676).
3'-Phosphoadenylyl sulfate <=> Adenylyl sulfate. 3'-Phosphoadenylyl sulfate + H2O <=> Adenylyl sulfate + Orthophosphate (R00508, EC 3.1.3.7). Catalysed by 3'(2'), 5'-bisphosphate nucleotidase: cysQ (NCTC9239_03100).
O-Succinyl-L-homoserine + Hydrogen sulfide <=> L-Homocysteine + Succinate (R01288, EC 2.5.1.48). Catalysed by cystathionine gamma-synthase: metB (NCTC9239_02661).
Hydrogen sulfide <=> Polysulfide. n Hydrogen sulfide + n Quinone <=> Polysulfide + n Hydroquinone (R10152, EC 1.8.5.4). Catalysed by sulfide:quinone oxidoreductase: fccB (NCTC9239_02616), NCTC9239_02841.
Thiosulfate <=> Sulfite. Thiosulfate + Cyanide ion <=> Sulfite + Thiocyanate (R01931, EC 2.8.1.1). Catalysed by thiosulfate/3-mercaptopyruvate sulfurtransferase: sseA (NCTC9239_01315).
D-Glucose 1-phosphate <=> UDP-glucose. UTP + D-Glucose 1-phosphate <=> Diphosphate + UDP-glucose (R00289, EC 2.7.7.9). Catalysed by UTP--glucose-1-phosphate uridylyltransferase: gtaB (NCTC9239_03455).
UDP-glucose <=> UDP-glucuronate. UDP-glucose + H2O + 2 NAD+ <=> UDP-glucuronate + 2 NADH + 2 H+ (R00286, EC 1.1.1.22). Catalysed by UDPglucose 6-dehydrogenase: tuaD (NCTC9239_02795).
Ethanol <=> Acetaldehyde. Ethanol + NADP+ <=> Acetaldehyde + NADPH + H+ (R00746, EC 1.1.1.2). Catalysed by alcohol dehydrogenase (NADP+): adhC (NCTC9239_02767).
Ethanol <=> Acetaldehyde. Ethanol + NAD+ <=> Acetaldehyde + NADH + H+ (R00754, EC 1.1.1.1). Catalysed by S-(hydroxymethyl)glutathione dehydrogenase / alcohol dehydrogenase: flhA_1; alcohol dehydrogenase, propanol-preferring: adhT (NCTC9239_02618).
D-Fructose 1-phosphate <=> Glycerone phosphate. D-Fructose 1-phosphate <=> Glycerone phosphate + D-Glyceraldehyde (R02568, EC 4.1.2.13). Catalysed by fructose-bisphosphate aldolase, class II: fda.
beta-D-Glucose <=> beta-D-Glucose 6-phosphate. ATP + beta-D-Glucose <=> ADP + beta-D-Glucose 6-phosphate (R01600, EC 2.7.1.2). Catalysed by glucokinase: glk (NCTC9239_00347).
alpha-D-Glucose <=> alpha-D-Glucose 6-phosphate. ATP + alpha-D-Glucose <=> ADP + alpha-D-Glucose 6-phosphate (R01786, EC 2.7.1.2). Catalysed by glucokinase: glk.
D-Glucose 1-phosphate <=> alpha-D-Glucose 6-phosphate (R00959, EC 5.4.2.2). Catalysed by phosphomannomutase / phosphoglucomutase: algC (NCTC9239_03460).
Butanoyl-CoA <=> Crotonoyl-CoA. Butanoyl-CoA + FAD <=> FADH2 + Crotonoyl-CoA (R01175, EC 1.3.8.1). Catalysed by butyryl-CoA dehydrogenase: NCTC9239_02345.
Pyridoxamine <=> Pyridoxal. Pyridoxamine + H2O + Oxygen <=> Pyridoxal + Ammonia + Hydrogen peroxide (R01710, EC 1.4.3.5). Catalysed by pyridoxamine 5'-phosphate oxidase: pdxH (NCTC9239_01710).
Pyridoxine <=> Pyridoxal. Pyridoxine + Oxygen <=> Pyridoxal + Hydrogen peroxide (R01711, EC 1.4.3.5). Catalysed by pyridoxamine 5'-phosphate oxidase: pdxH.
L-Homoserine <=> O-Phospho-L-homoserine. ATP + L-Homoserine <=> ADP + O-Phospho-L-homoserine (R01771, EC 2.7.1.39). Catalysed by homoserine kinase type II: thrB (NCTC9239_02657).
O-Phospho-L-homoserine <=> L-Threonine. O-Phospho-L-homoserine + H2O <=> L-Threonine + Orthophosphate (R01466, EC 4.2.3.1). Catalysed by threonine synthase: thrC (NCTC9239_02656).
L-Threonine <=> Glycine. L-Threonine <=> Glycine + Acetaldehyde (R00751, EC 4.1.2.48). Catalysed by threonine aldolase: ltaE (NCTC9239_01387).
L-Homoserine <=> L-Aspartate 4-semialdehyde. L-Homoserine + NAD+ <=> L-Aspartate 4-semialdehyde + NADH + H+ (R01773, EC 1.1.1.3). Catalysed by homoserine dehydrogenase: lysC_1 (NCTC9239_02658).
L-Homoserine <=> L-Aspartate 4-semialdehyde. L-Homoserine + NADP+ <=> L-Aspartate 4-semialdehyde + NADPH + H+ (R01775, EC 1.1.1.3). Catalysed by homoserine dehydrogenase: lysC_1.
L-Homoserine <=> O-Succinyl-L-homoserine. Succinyl-CoA + L-Homoserine <=> CoA + O-Succinyl-L-homoserine (R01777, EC 2.3.1.46). Catalysed by homoserine O-acetyltransferase/O-succinyltransferase: metX (NCTC9239_02660).
N-Succinyl-LL-2,6-diaminoheptanedioate <=> LL-2,6-Diaminoheptanedioate. N-Succinyl-LL-2,6-diaminoheptanedioate + H2O <=> Succinate + LL-2,6-Diaminoheptanedioate (R02734, EC 3.5.1.18). Catalysed by succinyl-diaminopimelate desuccinylase: dapE_1 (NCTC9239_00054), dapE_2 (NCTC9239_00952).
LL-2,6-Diaminoheptanedioate <=> meso-2,6-Diaminoheptanedioate (R02735, EC 5.1.1.7). Catalysed by diaminopimelate epimerase: dapF (NCTC9239_03343).
meso-2,6-Diaminoheptanedioate <=> L-Lysine. meso-2,6-Diaminoheptanedioate <=> L-Lysine + CO2 (R00451, EC 4.1.1.20). Catalysed by diaminopimelate decarboxylase: lysA (NCTC9239_00250).
3-Hydroxy-3-(4-methylpent-3-en-1-yl)glutaryl-CoA <=> 7-Methyl-3-oxo-6-octenoyl-CoA. 3-Hydroxy-3-(4-methylpent-3-en-1-yl)glutaryl-CoA <=> 7-Methyl-3-oxo-6-octenoyl-CoA + Acetate (R08090, EC 4.1.3.4). Catalysed by hydroxymethylglutaryl-CoA lyase: yngG (NCTC9239_02835).
7-Methyl-3-oxo-6-octenoyl-CoA <=> 5-Methylhex-4-enoyl-CoA + Acetyl-CoA. 7-Methyl-3-oxo-6-octenoyl-CoA + CoA <=> 5-Methylhex-4-enoyl-CoA + Acetyl-CoA (R08091, EC 2.3.1.16). Catalysed by acetyl-CoA acyltransferase: fadA_4.
(2E)-5-Methylhexa-2,4-dienoyl-CoA <=> 3-Hydroxy-5-methylhex-4-enoyl-CoA. (2E)-5-Methylhexa-2,4-dienoyl-CoA + H2O <=> 3-Hydroxy-5-methylhex-4-enoyl-CoA (R08093, EC 4.2.1.17). Catalysed by 3-hydroxyacyl-CoA dehydrogenase / enoyl-CoA hydratase / 3-hydroxybutyryl-CoA epimerase: fadJ.
3-Hydroxy-5-methylhex-4-enoyl-CoA <=> 5-Methyl-3-oxo-4-hexenoyl-CoA. 3-Hydroxy-5-methylhex-4-enoyl-CoA + NAD+ <=> 5-Methyl-3-oxo-4-hexenoyl-CoA + NADH + H+ (R08094, EC 1.1.1.35). Catalysed by 3-hydroxyacyl-CoA dehydrogenase / enoyl-CoA hydratase / 3-hydroxybutyryl-CoA epimerase: fadJ.
5-Methyl-3-oxo-4-hexenoyl-CoA <=> 3-Methylcrotonyl-CoA. 5-Methyl-3-oxo-4-hexenoyl-CoA + CoA <=> 3-Methylcrotonyl-CoA + Acetyl-CoA (R08095, EC 2.3.1.16). Catalysed by acetyl-CoA acyltransferase: fadA_4.
O-Phospho-L-serine <=> 3-Phosphonooxypyruvate. O-Phospho-L-serine + 2-Oxoglutarate <=> 3-Phosphonooxypyruvate + L-Glutamate (R04173, EC 2.6.1.52). Catalysed by phosphoserine aminotransferase: serC (NCTC9239_00749).
2,3,4,5-Tetrahydrodipicolinate <=> (2S,4S)-4-Hydroxy-2,3,4,5-tetrahydrodipicolinate. 2,3,4,5-Tetrahydrodipicolinate + NAD+ + H2O <=> (2S,4S)-4-Hydroxy-2,3,4,5-tetrahydrodipicolinate + NADH + H+ (R04198, EC 1.17.1.8). Catalysed by 4-hydroxy-tetrahydrodipicolinate reductase: dapB (NCTC9239_03143).
2,3,4,5-Tetrahydrodipicolinate <=> (2S,4S)-4-Hydroxy-2,3,4,5-tetrahydrodipicolinate. 2,3,4,5-Tetrahydrodipicolinate + NADP+ + H2O <=> (2S,4S)-4-Hydroxy-2,3,4,5-tetrahydrodipicolinate + NADPH + H+ (R04199, EC 1.17.1.8). Catalysed by 4-hydroxy-tetrahydrodipicolinate reductase: dapB.
3-Chloro-cis,cis-muconate <=> Protoanemonin. 3-Chloro-cis,cis-muconate <=> Protoanemonin + Hydrochloric acid + CO2 (R05390, EC 5.5.1.1). Catalysed by muconate cycloisomerase: catB.
Protoanemonin <=> cis-Acetylacrylate. Protoanemonin + H2O <=> cis-Acetylacrylate (R05510, EC 3.1.1.45). Catalysed by carboxymethylenebutenolidase: clcD (NCTC9239_03147).
2,3,4,5-Tetrahydrodipicolinate <=> N-Succinyl-2-L-amino-6-oxoheptanedioate. Succinyl-CoA + 2,3,4,5-Tetrahydrodipicolinate + H2O <=> CoA + N-Succinyl-2-L-amino-6-oxoheptanedioate (R04365, EC 2.3.1.117). Catalysed by 2,3,4,5-tetrahydropyridine-2,6-dicarboxylate N-succinyltransferase: dapD (NCTC9239_02824).
N-Succinyl-LL-2,6-diaminoheptanedioate <=> N-Succinyl-2-L-amino-6-oxoheptanedioate. N-Succinyl-LL-2,6-diaminoheptanedioate + 2-Oxoglutarate <=> N-Succinyl-2-L-amino-6-oxoheptanedioate + L-Glutamate (R04475, EC 2.6.1.17). Catalysed by acetylornithine/N-succinyldiaminopimelate aminotransferase: argD (NCTC9239_00064), aruC (NCTC9239_02688).
cis-4-Carboxymethylenebut-2-en-4-olide <=> 2-Maleylacetate. cis-4-Carboxymethylenebut-2-en-4-olide + H2O <=> 2-Maleylacetate (R03893, EC 3.1.1.45). Catalysed by carboxymethylenebutenolidase: clcD.
Chloroacetaldehyde <=> Chloroacetic acid. Chloroacetaldehyde + NAD+ + H2O <=> Chloroacetic acid + NADH + H+ (R05286, EC 1.2.1.3). Catalysed by aldehyde dehydrogenase (NAD+): betB.
4-Methylmuconolactone <=> 3-Methyl-cis,cis-hexadienedioate (R05300, EC 5.5.1.1). Catalysed by muconate cycloisomerase: catB.
trans-3-Chloro-2-propene-1-ol <=> trans-3-Chloroallyl aldehyde. trans-3-Chloro-2-propene-1-ol + NAD+ <=> trans-3-Chloroallyl aldehyde + NADH + H+ (R05233, EC 1.1.1.1). Catalysed by S-(hydroxymethyl)glutathione dehydrogenase / alcohol dehydrogenase: flhA_1; alcohol dehydrogenase, propanol-preferring: adhT.
trans-3-Chloroallyl aldehyde <=> trans-3-Chloroacrylic acid. trans-3-Chloroallyl aldehyde + H2O <=> trans-3-Chloroacrylic acid + 2 H+ (R05237, EC 1.2.1.3). Catalysed by aldehyde dehydrogenase (NAD+): betB.
cis-3-Chloro-2-propene-1-ol <=> cis-3-Chloroallyl aldehyde. cis-3-Chloro-2-propene-1-ol + NAD+ <=> cis-3-Chloroallyl aldehyde + NADH + H+ (R05234, EC 1.1.1.1). Catalysed by S-(hydroxymethyl)glutathione dehydrogenase / alcohol dehydrogenase: flhA_1; alcohol dehydrogenase, propanol-preferring: adhT.
cis-3-Chloroallyl aldehyde <=> cis-3-Chloroacrylic acid. cis-3-Chloroallyl aldehyde + H2O <=> cis-3-Chloroacrylic acid + 2 H+ (R05238, EC 1.2.1.3). Catalysed by aldehyde dehydrogenase (NAD+): betB.
Benzoylacetyl-CoA <=> Benzoyl-CoA. Benzoylacetyl-CoA + CoA <=> Benzoyl-CoA + Acetyl-CoA (R05506, EC 2.3.1.16). Catalysed by acetyl-CoA acyltransferase: fadA_4.
Phenylpropanoate <=> cis-3-(Carboxy-ethyl)-3,5-cyclo-hexadiene-1,2-diol. Phenylpropanoate + Oxygen + NADH + H+ <=> cis-3-(Carboxy-ethyl)-3,5-cyclo-hexadiene-1,2-diol + NAD+ (R06782, EC 1.14.12.19). Catalysed by 3-phenylpropionate/trans-cinnamate dioxygenase ferredoxin reductase component: thcD_1, thcD_2.
4-Chlorocatechol <=> 3-Chloro-cis,cis-muconate. 4-Chlorocatechol + Oxygen <=> 3-Chloro-cis,cis-muconate (R04258, EC 1.13.11.1). Catalysed by catechol 1,2-dioxygenase: catA.
cis-2-Chloro-4-carboxymethylenebut-2-en-1,4-olide <=> 2-Chloromaleylacetate. cis-2-Chloro-4-carboxymethylenebut-2-en-1,4-olide + H2O <=> 2-Chloromaleylacetate (R05511, EC 3.1.1.45). Catalysed by carboxymethylenebutenolidase: clcD.
trans-4-Carboxymethylenebut-2-en-4-olide <=> 2-Maleylacetate. trans-4-Carboxymethylenebut-2-en-4-olide + H2O <=> 2-Maleylacetate (R06838, EC 3.1.1.45). Catalysed by carboxymethylenebutenolidase: clcD.
2,5-Dichloro-carboxymethylenebut-2-en-4-olide <=> 2,5-Dichloro-4-oxohex-2-enedioate. 2,5-Dichloro-carboxymethylenebut-2-en-4-olide + H2O <=> 2,5-Dichloro-4-oxohex-2-enedioate (R06835, EC 3.1.1.45). Catalysed by carboxymethylenebutenolidase: clcD.
1-Hydroxymethylnaphthalene <=> 1-Naphthaldehyde. 1-Hydroxymethylnaphthalene + NAD+ <=> 1-Naphthaldehyde + NADH + H+ (R06917, EC 1.1.1.1). Catalysed by S-(hydroxymethyl)glutathione dehydrogenase / alcohol dehydrogenase: flhA_1; alcohol dehydrogenase, propanol-preferring: adhT.
(2-Naphthyl)methanol <=> 2-Naphthaldehyde. (2-Naphthyl)methanol + NAD+ <=> 2-Naphthaldehyde + NADH + H+ (R06927, EC 1.1.1.1). Catalysed by S-(hydroxymethyl)glutathione dehydrogenase / alcohol dehydrogenase: flhA_1; alcohol dehydrogenase, propanol-preferring: adhT.
Links (R)-(+)-Citronellal and Citronellate. (R)-(+)-Citronellal + NAD+ + H2O <=> Citronellate + NADH + H+ (R08087, EC 1.2.1.-). Catalysed by citronellol/citronellal dehydrogenase: fabG_3 (NCTC9239_02315).
Links (S)-(-)-Citronellal and Citronellate. (S)-(-)-Citronellal + NAD+ + H2O <=> Citronellate + NADH + H+ (R08096, EC 1.2.1.-). Catalysed by citronellol/citronellal dehydrogenase: fabG_3.
3-Fluorocatechol <=> 2-Fluoro-cis,cis-muconate. 3-Fluorocatechol + Oxygen <=> 2-Fluoro-cis,cis-muconate (R08114, EC 1.13.11.1). Catalysed by catechol 1,2-dioxygenase: catA.
5-Fluoromuconolactone <=> 2-Maleylacetate. 5-Fluoromuconolactone + H2O <=> 2-Maleylacetate + Hydrofluoric acid (R08120, EC 3.1.1.45). Catalysed by carboxymethylenebutenolidase: clcD.
4-Fluorocatechol <=> 3-Fluoro-cis,cis-muconate. 4-Fluorocatechol + Oxygen <=> 3-Fluoro-cis,cis-muconate (R08115, EC 1.13.11.1). Catalysed by catechol 1,2-dioxygenase: catA.
3-Fluoro-cis,cis-muconate <=> 4-Fluoromuconolactone (R08116, EC 5.5.1.1). Catalysed by muconate cycloisomerase: catB.
4-Fluoromuconolactone <=> 2-Maleylacetate. 4-Fluoromuconolactone + H2O <=> 2-Maleylacetate + Hydrofluoric acid (R08121, EC 3.1.1.45). Catalysed by carboxymethylenebutenolidase: clcD.
Tetrachlorocatechol <=> Tetrachloro-cis,cis-muconate. Tetrachlorocatechol + Oxygen <=> Tetrachloro-cis,cis-muconate (R09134, EC 1.13.11.1). Catalysed by catechol 1,2-dioxygenase: catA.
2,3,5-Trichlorodienelactone <=> 2,3,5-Trichloromaleylacetate. 2,3,5-Trichlorodienelactone + H2O <=> 2,3,5-Trichloromaleylacetate (R09136, EC 3.1.1.45). Catalysed by carboxymethylenebutenolidase: clcD.
3-Chloro-2-methyldienelactone <=> 3-Chloro-2-methylmaleylacetate. 3-Chloro-2-methyldienelactone + H2O <=> 3-Chloro-2-methylmaleylacetate (R09220, EC 3.1.1.45). Catalysed by carboxymethylenebutenolidase: clcD.
2-Chloro-5-methyl-cis-dienelactone <=> 2-Chloro-5-methylmaleylacetate. 2-Chloro-5-methyl-cis-dienelactone + H2O <=> 2-Chloro-5-methylmaleylacetate (R09222, EC 3.1.1.45). Catalysed by carboxymethylenebutenolidase: clcD.
Links beta-Citronellol and (R)-(+)-Citronellal. beta-Citronellol + NAD+ <=> (R)-(+)-Citronellal + NADH + H+ (R10125, EC 1.1.1.-). Catalysed by citronellol/citronellal dehydrogenase: fabG_3.
Links (-)-Citronellol and (S)-(-)-Citronellal. (-)-Citronellol + NAD+ <=> (S)-(-)-Citronellal + NADH + H+ (R10126, EC 1.1.1.-). Catalysed by citronellol/citronellal dehydrogenase: fabG_3.
3,24-Dioxocholest-4-en-26-oyl-CoA <=> 3-Oxochol-4-en-24-oyl-CoA. 3,24-Dioxocholest-4-en-26-oyl-CoA + CoA <=> 3-Oxochol-4-en-24-oyl-CoA + Propanoyl-CoA (R13467, EC 2.3.1.16). Catalysed by acetyl-CoA acyltransferase: fadA_4.
3,22-Dioxochol-4-en-24-oyl-CoA <=> 3-Oxopregnene-20-carboxyl-CoA. 3,22-Dioxochol-4-en-24-oyl-CoA + CoA <=> 3-Oxopregnene-20-carboxyl-CoA + Acetyl-CoA (R13471, EC 2.3.1.16). Catalysed by acetyl-CoA acyltransferase: fadA_4.
3-[(3aS,4S,5R,7aS)-5-Hydroxy-7a-methyl-1-oxooctahydro-1H-inden-4-yl]-3-oxopropanoyl-CoA <=> (3aS,4S,5R,7aS)-5-Hydroxy-7a-methyl-1-oxooctahydro-1H-indene-4-carboxyl-CoA + Acetyl-CoA. 3-[(3aS,4S,5R,7aS)-5-Hydroxy-7a-methyl-1-oxooctahydro-1H-inden-4-yl]-3-oxopropanoyl-CoA + CoA <=> (3aS,4S,5R,7aS)-5-Hydroxy-7a-methyl-1-oxooctahydro-1H-indene-4-carboxyl-CoA + Acetyl-CoA (R13479, EC 2.3.1.16). Catalysed by acetyl-CoA acyltransferase: fadA_4.
9-Carboxy-6-methyl-3,7-dioxononanoyl-CoA <=> 7-Carboxy-4-methyl-5-oxoheptanoyl-CoA. 9-Carboxy-6-methyl-3,7-dioxononanoyl-CoA + CoA <=> 7-Carboxy-4-methyl-5-oxoheptanoyl-CoA + Acetyl-CoA (R13483, EC 2.3.1.16). Catalysed by acetyl-CoA acyltransferase: fadA_4.

## Other genes on the map
frc_1 (NCTC9239_00482): Formyl-coenzyme A transferase [K01796; EC 5.1.99.4]
NCTC9239_02545: Ferredoxin VI [K04755]
NCTC9239_03356: Ferredoxin VI [K04755]

Name of this pathway: Microbial metabolism in diverse environments - Brevundimonas vancanneytii
KEGG pathway bvy01120

## Modules complete in this genome
Pentose phosphate pathway, non-oxidative phase, fructose-6P => ribose-5P (M00007)
Entner-Doudoroff pathway, glucose-6P => glyceraldehyde-3P + pyruvate (M00008)
Catechol ortho-cleavage, catechol => 3-oxoadipate (M00568)
CAM (Crassulacean acid metabolism), dark (M00168)
CAM (Crassulacean acid metabolism), light (M00169)
